1005039.0 (lanl/friendlyNets): Glycine, serine and threonine metabolism
Organism: Fimbriimonas ginsengisoli
18 reactions and 13 genes.
The model file names no subsystems; reactions are grouped by the subsystem or pathway that their identifiers have in BiGG, VMH, KEGG or MetaCyc, so a group may be only a fragment of its pathway.

1. ATP:L-aspartate 4-phosphotransferase, EC 2.7.2.4
   ATP + L-Aspartate <=> 4-Phospho-L-aspartate + ADP  (cytosol)
   Genes: MBI3720941.1

2. L-Aspartate-4-semialdehyde:NADP+ oxidoreductase (phosphorylating), EC 1.2.1.11
   NADPH + H+ + 4-Phospho-L-aspartate => NADP + Phosphate + L-Aspartate4-semialdehyde  (cytosol)
   Genes: MBI3721064.1

3. L-Homoserine:NAD+ oxidoreductase, EC 1.1.1.3
   L-Homoserine + NAD <=> NADH + H+ + L-Aspartate4-semialdehyde  (cytosol)
   Genes: MBI3722037.1

4. L-Homoserine:NADP+ oxidoreductase, EC 1.1.1.3
   NADP + L-Homoserine <=> NADPH + H+ + L-Aspartate4-semialdehyde  (cytosol)
   Genes: MBI3722037.1

5. L-threonine ammonia-lyase (2-oxobutanoate-forming), EC 4.3.1.19
   L-Threonine => 2-Oxobutyrate + NH3  (cytosol)
   Genes: MBI3721475.1

6. 3-Phospho-D-glycerate:NAD+ 2-oxidoreductase, EC 1.1.1.95
   NAD + 3-Phosphoglycerate <=> 3-Phosphonooxypyruvate + NADH + H+  (cytosol)
   Genes: MBI3721444.1

7. 3-Phosphoserine:2-oxoglutarate aminotransferase, EC 2.6.1.52
   phosphoserine + 2-Oxoglutarate <=> L-Glutamate + 3-Phosphonooxypyruvate  (cytosol)
   Genes: MBI3721827.1

8. L-Threonine:NAD+ oxidoreductase, EC 1.1.1.103
   NAD + L-Threonine <=> L-2-Amino-acetoacetate + NADH + H+  (cytosol)
   Genes: MBI3721118.1

9. L-threonine acetaldehyde-lyase (glycine-forming), EC 4.1.2.5
   L-Threonine <=> Glycine + Acetaldehyde  (cytosol)
   Genes: MBI3722214.1

10. glycine:lipoylprotein oxidoreductase (decarboxylating and acceptor-aminomethylating), EC 1.4.4.2
   Lipoylprotein + Glycine + H+ => S-Aminomethyldihydrolipoylprotein + CO2  (cytosol)
   Genes: MBI3722019.1 or MBI3722018.1

11. L-Allothreonine acetaldehyde-lyase, EC 4.1.2.48, 4.1.2.49, 4.1.2.5
   L-Allothreonine <=> Glycine + Acetaldehyde  (cytosol)
   Genes: MBI3722214.1

12. Acetyl-CoA:glycine C-acetyltransferase, EC 2.3.1.29
   Acetyl-CoA + Glycine => CoA + L-2-Amino-acetoacetate  (cytosol)
   Genes: MBI3721834.1

13. 5,10-Methylenetetrahydrofolate:glycine hydroxymethyltransferase, EC 2.1.2.1
   H2O + Glycine + 5-10-Methylenetetrahydrofolate => L-Serine + Tetrahydrofolate  (cytosol)

14. L-serine ammonia-lyase, EC 4.2.1.13, 4.3.1.17, 4.3.1.19
   L-Serine => Pyruvate + NH3  (cytosol)
   Genes: MBI3721475.1 or MBI3722154.1

15. L-serine hydro-lyase [adding 1-C-(indol-3-yl)glycerol 3-phosphate; L-tryptophan and glyceraldehyde-3-phosphate-forming], EC 4.2.1.20
   L-Serine + Indoleglycerol phosphate => H2O + L-Tryptophan + Glyceraldehyde3-phosphate  (cytosol)
   Genes: MBI3721713.1

16. L-serine hydro-lyase (adding homocysteine; L-cystathionine-forming), EC 4.2.1.22
   L-Serine + Homocysteine => H2O + (2R)-2-azaniumyl-4-{[(2R)-2-azaniumyl-2-carboxylatoethyl]sulfanyl}butanoate  (cytosol)

17. Succinyl-CoA:glycine C-succinyl-transferase(decarboxylating), EC 2.3.1.37
   Glycine + H+ + Succinyl-CoA => CoA + CO2 + 5-Aminolevulinate  (cytosol)

18. S-Adenosyl-L-methionine:glycine N-methyltransferase, EC 2.1.1.156, 2.1.1.162, 2.1.1.20
   S-Adenosyl-homocysteine + H+ + Sarcosine => S-Adenosyl-L-methionine + Glycine  (cytosol)